One subsystem of Lactobacillus salivarius strain L28 (Tjmoutinho/Lactobacillus), a genome-scale metabolic model of Ligilactobacillus salivarius: 3 reactions and 1 gene.
The model file names no subsystems; reactions are grouped by the subsystem or pathway that their identifiers have in BiGG, VMH, KEGG or MetaCyc, so a group may be only a fragment of its pathway.

reaction | equation | compartment | EC | gene rule | PMID
rxn07312 | S-Adenosyl-L-methionine + Cycloartenol <-> S-Adenosyl-homocysteine + H+ + 24-Methylenecycloartanol | cytosol | 2.1.1.41 | 1624__SBML_DOTRSBML_DOT__peg_._374 | -
S-Adenosyl-L-methionine:zymosterol C-methyltransferase | S-Adenosyl-L-methionine + Zymosterol <-> S-Adenosyl-homocysteine + H+ + Fecosterol | cytosol | 2.1.1.41 | 1624__SBML_DOTRSBML_DOT__peg_._374 | -
(S)-2,3-Epoxysqualene mutase (cyclizing, lanosterol-forming) | Lanosterol -> Squalene 2,3-oxide | cytosol | 5.4.99.7 | - | -

Subsystem: Steroid biosynthesis